PlantCoreMetabolism v1.3.0 (lisa-schoenherr/BHAC_C3_C4_model): superpathwayofglyoxylatecycle
Organism: an organism or community that the file does not name
9 reactions.

1. FUMHYDR-RXN:Fumarate hydratase (FUMHYDR_RXN_c), EC 4.2.1.2
   H2O + Fumarate ⇌ L-Malate  (cytoplasm)

2. MALATE-DEH-RXN:Malate dehydrogenase (MALATE_DEH_RXN_c), EC 1.1.1.37
   L-Malate + NAD ⇌ H+ + NADH + OXALACETIC_ACID  (cytoplasm)

3. PEPCARBOXYKIN-RXN:Phosphoenolpyruvate carboxykinase (ATP) (PEPCARBOXYKIN_RXN_c), EC 4.1.1.49
   0.15 H+ + OXALACETIC_ACID + ATP → PHOSPHO-ENOL-PYRUVATE + CARBON-DIOXIDE + ADP  (cytoplasm)

4. SUCCINATE-DEHYDROGENASE-UBIQUINONE-RXN:Succinate dehydrogenase (ubiquinone) (SUCCINATE_DEHYDROGENASE_UBIQUINONE_RXN_mi), EC 1.3.5.1
   UBIQUINONE [mitochondrion innermembrane interacting with cristal space] + Succinate [mitochondrion] → Fumarate [mitochondrion] + UBIQUINOL [mitochondrion innermembrane interacting with cristal space]

5. FUMHYDR-RXN:Fumarate hydratase (FUMHYDR_RXN_m), EC 4.2.1.2
   Fumarate + H2O ⇌ L-Malate  (mitochondrion)

6. MALATE-DEH-RXN:Malate dehydrogenase (MALATE_DEH_RXN_m), EC 1.1.1.37
   L-Malate + NAD ⇌ OXALACETIC_ACID + H+ + NADH  (mitochondrion)

7. MALATE-DEH-RXN:Malate dehydrogenase (MALATE_DEH_RXN_p), EC 1.1.1.37
   L-Malate + NAD ⇌ H+ + NADH + OXALACETIC_ACID  (plastid)

8. MALATE-DEH-RXN:Malate dehydrogenase (MALATE_DEH_RXN_x), EC 1.1.1.37
   L-Malate + NAD ⇌ H+ + NADH + OXALACETIC_ACID  (peroxisome)

9. SUCCINATE-DEHYDROGENASE-UBIQUINONE-RXN:Succinate dehydrogenase (ubiquinone) (SUCCINATE_DEHYDROGENASE_UBIQUINONE_RXN_mc), EC 1.3.5.1
   Succinate [mitochondrion] + UBIQUINONE [mitochondrion innermembrane interacting with inter membrane space] → Fumarate [mitochondrion] + UBIQUINOL [mitochondrion innermembrane interacting with inter membrane space]